E. coli iJR904 (bioasp/meneco-pp): Exchange and demand reactions
Organism: an organism or community that the file does not name
7 reactions.

Boundary reactions, extraorganism, both ways: 3-hydroxycinnamic acid; Dihydroxyacetone; glc-D; Maltopentaose; Maltotetraose; Nicotinamide adenine dinucleotide; tartr-L.